A KEGG organism pathway
Organism: Haemophilus influenzae PittGG (nontypeable) (Prokaryotes > Bacteria > other Gammaproteobacteria > Haemophilus)
Genes are placed on KEGG's reference pathway by orthology. The organism may not use every step.
Only part of this genome's gene assignments is listed here.

Reactions
Phenylpyruvate <=> L-Phenylalanine. L-Phenylalanine + 2-Oxoglutarate <=> Phenylpyruvate + L-Glutamate (R00694, EC 2.6.1.1, 2.6.1.9). Catalysed by aspartate aminotransferase: CGSHiGG_10005; histidinol-phosphate aminotransferase: CGSHiGG_05595.

Name of this pathway: Phenylalanine metabolism - Haemophilus influenzae PittGG (nontypeable)
KEGG pathway hiq00360
Class: Metabolism > Amino acid metabolism
